glutathione degradation (DUG pathway-yeast) in an organism or community that the file does not name
Subsystem of 382_genome (pavan-kumar-s/community_modelling), a genome-scale metabolic model of an organism or community that the file does not name. It holds 13 reactions and 3 genes.

- H2O + GSH → L-Glutamate + Cys-Gly in the cytosol. glutathione gamma-glutamylaminopeptidase (EC 3.4.19.13), encoded by NODE_1_2133901_2132288. KEGG R00494; MetaNetX MNXR100136.
- H2O + L-alanine-L-glutamate ⇌ L-Glutamate + L-Alanine in the cytosol. L-alanyl-gamma-L-glutamate peptidase (EC 3.4.13.18), encoded by NODE_1_3578886_3577432. MetaNetX MNXR101011.
- H2O + Cys-Gly → Glycine + L-Cysteine in the cytosol. L-cysteinylglycine dipeptidase (EC 3.4.11.1, 3.4.1.1), encoded by NODE_1_3148776_3147268 or NODE_1_3578886_3577432. KEGG R00899; MetaNetX MNXR95828.
- H2O + Carnosine ⇌ beta-Alanine + L-Histidine in the cytosol. Nalpha-(beta-alanyl)-L-histidine hydrolase (EC 3.4.13.18), encoded by NODE_1_3578886_3577432. KEGG R01166; MetaNetX MNXR106849.
- H2O + Homocarnosine ⇌ GABA + L-Histidine in the cytosol. alpha-Aminobutyryl histidine hydrolase (EC 3.4.13.18), encoded by NODE_1_3578886_3577432. KEGG R01992; MetaNetX MNXR95133.
- H2O + ala-L-asp-L → L-Alanine + L-Aspartate in the cytosol. aminopeptidase (EC 3.4.13.18), encoded by NODE_1_3578886_3577432. MetaNetX MNXR123344.
- H2O + Gly-Met → L-Methionine + Glycine in the cytosol. aminopeptidase (EC 3.4.13.18), encoded by NODE_1_3578886_3577432. MetaNetX MNXR123343.
- H2O + gly-asp-L → L-Aspartate + Glycine in the cytosol. aminopeptidase (EC 3.4.13.18), encoded by NODE_1_3578886_3577432. MetaNetX MNXR123354.
- H2O + Ala-Gln → L-Glutamine + L-Alanine in the cytosol. aminopeptidase (EC 3.4.13.18), encoded by NODE_1_3578886_3577432. MetaNetX MNXR123345.
- H2O + L-alanylglycine → L-Alanine + Glycine in the cytosol. aminopeptidase (EC 3.4.13.18), encoded by NODE_1_3578886_3577432. MetaNetX MNXR123346.
- H2O + Ala-His → L-Alanine + L-Histidine in the cytosol. aminopeptidase (EC 3.4.13.18), encoded by NODE_1_3578886_3577432. MetaNetX MNXR123347.
- H2O + Ala-Leu → L-Alanine + L-Leucine in the cytosol. aminopeptidase (EC 3.4.13.18), encoded by NODE_1_3578886_3577432. MetaNetX MNXR123348.
- H2O + Gly-Gln → L-Glutamine + Glycine in the cytosol. aminopeptidase (EC 3.4.13.18), encoded by NODE_1_3578886_3577432. MetaNetX MNXR123351.

Genes: NODE_1_2133901_2132288, NODE_1_3148776_3147268, NODE_1_3578886_3577432